Ether lipid metabolism in Methylacidiphilum infernorum (isolate V4)
Subsystem of Path2Models BMID000000142022, a genome-scale metabolic model of Methylacidiphilum infernorum (isolate V4). It holds 2 reactions and 1 gene.
The model assigns no subsystems; reactions are grouped by the KEGG pathway of their KEGG reaction, so a group may be only a fragment of its pathway. Arrows are two-way because the pipeline did not curate directions.

reaction | equation | compartment | EC | gene rule | PMID
Plasmenylethanolamine ethanolamine phosphohydrolase | H(+) + phosphoethanolamine + 1-O-(alk-1-enyl)-2-O-acylglycerol <-> 1-(alk-1-enyl)-2-acyl-sn-glycero-3-phosphoethanolamine + H2O | intracellular | 3.1.4.3 | Minf_0115 | -
R07384 | H(+) + 1-(alk-1-enyl)-2-acyl-sn-glycero-3-phosphoethanolamine + CMP <-> 1-O-(alk-1-enyl)-2-O-acylglycerol + CDP-ethanolamine(1-) | intracellular | 2.7.8.1 | Minf_0115 | -